Pentose phosphate pathway in an organism or community that the file does not name
Subsystem of Bacteroides_52 (cgj-tang/MAMBO_MCMC_run), a genome-scale metabolic model of an organism or community that the file does not name. It holds 13 reactions and 15 genes.
The model file names no subsystems; reactions are grouped by the subsystem or pathway that their identifiers have in BiGG, VMH, KEGG or MetaCyc, so a group may be only a fragment of its pathway.

1. beta-D-Glucose-6-phosphate:NADP+ 1-oxoreductase (rxn01975_c0), EC 1.1.1.49
   NADP + beta-D-Glucose 6-phosphate <-> NADPH + H+ + 6-phospho-D-glucono-1-5-lactone  (cytosol_0)
   Genes: kb|g.3043.peg.1808

2. 6-Phospho-D-glucono-1,5-lactone lactonohydrolase (rxn01476_c0), EC 3.1.1.31
   H2O + 6-phospho-D-glucono-1-5-lactone -> H+ + 6-Phospho-D-gluconate  (cytosol_0)
   Genes: kb|g.3043.peg.1707

3. 6-Phospho-D-gluconate:NADP+ 2-oxidoreductase (decarboxylating) (rxn01115_c0), EC 1.1.1.351, 1.1.1.44
   NADP + 6-Phospho-D-gluconate -> NADPH + CO2 + D-Ribulose5-phosphate  (cytosol_0)
   Genes: kb|g.3043.peg.1672

4. D-Ribulose-5-phosphate 3-epimerase (rxn01116_c0), EC 5.1.3.1
   D-Ribulose5-phosphate <-> D-Xylulose5-phosphate  (cytosol_0)
   Genes: kb|g.3043.peg.1946

5. Sedoheptulose-7-phosphate:D-glyceraldehyde-3-phosphate (rxn01200_c0), EC 2.2.1.1
   Glyceraldehyde3-phosphate + Sedoheptulose7-phosphate <-> ribose-5-phosphate + D-Xylulose5-phosphate  (cytosol_0)
   Genes: (kb|g.3043.peg.2103) or (kb|g.3043.peg.942) or (kb|g.3043.peg.994)

6. ATP:D-ribose 5-phosphotransferase (rxn00772_c0), EC 2.7.1.15
   ATP + D-Ribose <-> ADP + ribose-5-phosphate  (cytosol_0)
   Genes: (kb|g.3043.peg.1437) or (kb|g.3043.peg.3847)

7. ATP:D-ribose-5-phosphate pyrophosphotransferase (rxn00770_c0), EC 2.7.6.1
   ATP + ribose-5-phosphate <-> AMP + PRPP  (cytosol_0)
   Genes: kb|g.3043.peg.2771

8. D-Ribose-5-phosphate ketol-isomerase (rxn00777_c0), EC 5.3.1.6
   ribose-5-phosphate <-> D-Ribulose5-phosphate  (cytosol_0)
   Genes: kb|g.3043.peg.2593

9. Deoxyribokinase (rxn01987_c0), EC 2.7.1.15
   ADP + deoxyribose-5-phosphate <-> ATP + Thyminose  (cytosol_0)
   Genes: (kb|g.3043.peg.1437) or (kb|g.3043.peg.3847)

10. ATP:2-dehydro-3-deoxy-D-gluconate 6-phosphotransferase (rxn01123_c0), EC 2.7.1.178, 2.7.1.45
   ATP + 2-keto-3-deoxygluconate <-> ADP + 2-Keto-3-deoxy-6-phosphogluconate  (cytosol_0)
   Genes: kb|g.3043.peg.1281

11. 2-dehydro-3-deoxy-D-gluconate-6-phosphate (rxn03884_c0), EC 4.1.2.-, 4.1.2.14
   2-Keto-3-deoxy-6-phosphogluconate <-> Pyruvate + Glyceraldehyde3-phosphate  (cytosol_0)
   Genes: (kb|g.3043.peg.2769) and (kb|g.3043.peg.2769)

12. Sedoheptulose-7-phosphate:D-glyceraldehyde-3-phosphate (rxn01333_c0), EC 2.2.1.2
   Glyceraldehyde3-phosphate + Sedoheptulose7-phosphate <-> D-fructose-6-phosphate + D-Erythrose4-phosphate  (cytosol_0)
   Genes: kb|g.3043.peg.418

13. 2-Deoxy-D-ribose-5-phosphate acetaldehyde-lyase (rxn00784_c0), EC 4.1.2.4
   deoxyribose-5-phosphate <-> Acetaldehyde + Glyceraldehyde3-phosphate  (cytosol_0)
   Genes: kb|g.3043.peg.1422